5'-Deoxyadenosine salvage in Arabidopsis thaliana
Subsystem of Model Exported from COBRA Toolbox (emilpaulitz/PCM), a genome-scale metabolic model of Arabidopsis thaliana. It holds 3 reactions and 1 gene.

1. 5'-Deoxyadenosine phosphorylase (phosph_5dAdo_h)
   Orthophosphate + 2 H+, proton + 5'-Deoxyadenosine → Adenine + 5-Deoxyribose-1-phosphate  (chloroplast)
   Genes: AT5G53850 [At5g53850]

2. D-5-Deoxyribose 1-phosphate isomerase (isom_dR1P_h)
   5-Deoxyribose-1-phosphate → 5-Deoxy-D-ribulose 1-phosphate  (chloroplast)
   Genes: AT5G53850 [At5g53850]

3. 5-deoxy-D-ribulose 1-phosphate acetaldehyde-lyase (glycerone-phosphate-forming) (R12612), EC 4.1.2.62
   5-Deoxy-D-ribulose 1-phosphate ⇌ 2 H+, proton + Dihydroxyacetone phosphate + Acetaldehyde  (chloroplast)
   Genes: AT5G53850 [At5g53850]
   Rhea 61300, 61301; KEGG R12612; MetaNetX MNXR171636